modelKMX_Amylase (edkerk/pcSecYeastSpecies): Reactions with no subsystem (part 4 of 106)
Organism: an organism or community that the file does not name
17128 reactions and 738 genes.

656. Dolichyl-diphosphooligosaccharide:protein-L-asparagine oligopolysaccharidotransferase
   H+ + dolichyl diphosphate + glycoprotein with the oligosaccharide chain attached by N-glycosyl linkage to protein L-asparagine -> protein asparagine + dolichyl diphosphooligosaccharide  (cytoplasm)
   Genes: KLMA_50597

657. Dolichyl-diphosphooligosaccharide:protein-L-asparagine oligopolysaccharidotransferase
   protein asparagine + dolichyl diphosphooligosaccharide -> H+ + dolichyl diphosphate + glycoprotein with the oligosaccharide chain attached by N-glycosyl linkage to protein L-asparagine  (cytoplasm)
   Genes: KLMA_20114

658. Dolichyl-diphosphooligosaccharide:protein-L-asparagine oligopolysaccharidotransferase
   H+ + dolichyl diphosphate + glycoprotein with the oligosaccharide chain attached by N-glycosyl linkage to protein L-asparagine -> protein asparagine + dolichyl diphosphooligosaccharide  (cytoplasm)
   Genes: KLMA_20114

659. Dolichyl-diphosphooligosaccharide:protein-L-asparagine oligopolysaccharidotransferase
   protein asparagine + dolichyl diphosphooligosaccharide -> H+ + dolichyl diphosphate + glycoprotein with the oligosaccharide chain attached by N-glycosyl linkage to protein L-asparagine  (cytoplasm)
   Genes: KLMA_80229

660. Dolichyl-diphosphooligosaccharide:protein-L-asparagine oligopolysaccharidotransferase
   H+ + dolichyl diphosphate + glycoprotein with the oligosaccharide chain attached by N-glycosyl linkage to protein L-asparagine -> protein asparagine + dolichyl diphosphooligosaccharide  (cytoplasm)
   Genes: KLMA_80229

661. Dolichyl-diphosphooligosaccharide:protein-L-asparagine oligopolysaccharidotransferase
   protein asparagine + dolichyl diphosphooligosaccharide -> H+ + dolichyl diphosphate + glycoprotein with the oligosaccharide chain attached by N-glycosyl linkage to protein L-asparagine  (cytoplasm)
   Genes: KLMA_80204

662. Dolichyl-diphosphooligosaccharide:protein-L-asparagine oligopolysaccharidotransferase
   H+ + dolichyl diphosphate + glycoprotein with the oligosaccharide chain attached by N-glycosyl linkage to protein L-asparagine -> protein asparagine + dolichyl diphosphooligosaccharide  (cytoplasm)
   Genes: KLMA_80204

663. Dolichyl-diphosphooligosaccharide:protein-L-asparagine oligopolysaccharidotransferase
   protein asparagine + dolichyl diphosphooligosaccharide -> H+ + dolichyl diphosphate + glycoprotein with the oligosaccharide chain attached by N-glycosyl linkage to protein L-asparagine  (cytoplasm)
   Genes: KLMA_40592

664. Dolichyl-diphosphooligosaccharide:protein-L-asparagine oligopolysaccharidotransferase
   H+ + dolichyl diphosphate + glycoprotein with the oligosaccharide chain attached by N-glycosyl linkage to protein L-asparagine -> protein asparagine + dolichyl diphosphooligosaccharide  (cytoplasm)
   Genes: KLMA_40592

665. Dolichyl-diphosphooligosaccharide:protein-L-asparagine oligopolysaccharidotransferase
   protein asparagine + dolichyl diphosphooligosaccharide -> H+ + dolichyl diphosphate + glycoprotein with the oligosaccharide chain attached by N-glycosyl linkage to protein L-asparagine  (cytoplasm)
   Genes: KLMA_30378

666. Dolichyl-diphosphooligosaccharide:protein-L-asparagine oligopolysaccharidotransferase
   H+ + dolichyl diphosphate + glycoprotein with the oligosaccharide chain attached by N-glycosyl linkage to protein L-asparagine -> protein asparagine + dolichyl diphosphooligosaccharide  (cytoplasm)
   Genes: KLMA_30378

667. Dolichyl-diphosphooligosaccharide:protein-L-asparagine oligopolysaccharidotransferase
   protein asparagine + dolichyl diphosphooligosaccharide -> H+ + dolichyl diphosphate + glycoprotein with the oligosaccharide chain attached by N-glycosyl linkage to protein L-asparagine  (cytoplasm)
   Genes: KLMA_50390

668. Dolichyl-diphosphooligosaccharide:protein-L-asparagine oligopolysaccharidotransferase
   H+ + dolichyl diphosphate + glycoprotein with the oligosaccharide chain attached by N-glycosyl linkage to protein L-asparagine -> protein asparagine + dolichyl diphosphooligosaccharide  (cytoplasm)
   Genes: KLMA_50390

669. G10599[c]+G10618[c]<=>G00008[c]+G10622[c]
   G10622 + G00008 -> G10618 + G10599  (cytoplasm)
   Genes: KLMA_60055

670. G00009[c]+H2O[c]<=>D-glucose[c]+G00171[c]
   H2O + G00009 -> D-glucose + G00171  (cytoplasm)
   Genes: KLMA_20048

671. G00009[c]+H2O[c]<=>D-glucose[c]+G00171[c]
   D-glucose + G00171 -> H2O + G00009  (cytoplasm)
   Genes: KLMA_20048

672. G00010[c]+H2O[c]<=>D-glucose[c]+G00011[c]
   D-glucose + G00011 -> H2O + G00010  (cytoplasm)
   Genes: KLMA_20272

673. G00010[c]+H2O[c]<=>D-glucose[c]+G00011[c]
   H2O + G00010 -> D-glucose + G00011  (cytoplasm)
   Genes: KLMA_20272

674. ATP:D-glucose 6-phosphotransferase
   H+ + ATP + D-glucose -> ADP + D-glucose 6-phosphate  (cytoplasm)
   Genes: KLMA_10051

675. 1D-myo-inositol-3-phosphate lyase (isomerizing)
   D-glucose 6-phosphate -> 2 H+ + 1D-myo-inositol 3-phosphate  (cytoplasm)
   Genes: KLMA_50488

676. 1D-myo-inositol-3-phosphate lyase (isomerizing)
   2 H+ + 1D-myo-inositol 3-phosphate -> D-glucose 6-phosphate  (cytoplasm)
   Genes: KLMA_50488

677. alpha-D-glucose 1,6-phosphomutase
   D-glucose 6-phosphate -> 2 H+ + D-glucose 1-phosphate  (cytoplasm)
   Genes: KLMA_30099

678. alpha-D-Glucose 1-phosphate 1,6-phosphomutase
   D-glucose 1-phosphate -> alpha-D-glucose 6-phosphate  (cytoplasm)
   Genes: KLMA_80051

679. alpha-D-Glucose 6-phosphate ketol-isomerase
   alpha-D-glucose 6-phosphate -> beta-D-glucose 6-phosphate  (cytoplasm)
   Genes: KLMA_30562

680. alpha-D-Glucose 6-phosphate ketol-isomerase
   beta-D-glucose 6-phosphate -> alpha-D-glucose 6-phosphate  (cytoplasm)
   Genes: KLMA_30562

681. alpha-D-Glucose 6-phosphate ketol-isomerase
   alpha-D-glucose 6-phosphate -> beta-D-glucose 6-phosphate  (cytoplasm)
   Genes: KLMA_10763

682. alpha-D-Glucose 6-phosphate ketol-isomerase
   beta-D-glucose 6-phosphate -> alpha-D-glucose 6-phosphate  (cytoplasm)
   Genes: KLMA_10763

683. alpha-D-Glucose 6-phosphate ketol-isomerase
   alpha-D-glucose 6-phosphate -> beta-D-fructose 6-phosphate  (cytoplasm)
   Genes: KLMA_10763

684. alpha-D-Glucose 6-phosphate ketol-isomerase
   beta-D-fructose 6-phosphate -> alpha-D-glucose 6-phosphate  (cytoplasm)
   Genes: KLMA_10763

685. UDPglucose:D-glucose-6-phosphate 1-alpha-D-glucosyltransferase
   alpha-D-glucose 6-phosphate + UDP-D-glucose -> H+ + alpha,alpha-trehalose 6-phosphate + UDP  (cytoplasm)
   Genes: KLMA_80317

686. Trehalose-6-phosphate phosphohydrolase
   H2O + alpha,alpha-trehalose 6-phosphate -> phosphate + trehalose  (cytoplasm)
   Genes: KLMA_20023

687. UDP-glucose:D-glucose-6-phosphate 1-alpha-D-glucosyltransferase
   3 H+ + alpha,alpha-trehalose 6-phosphate + UDP -> UDP-D-glucose + D-glucose 6-phosphate  (cytoplasm)
   Genes: KLMA_80317

688. alpha-D-glucose 1,6-phosphomutase
   D-glucose 6-phosphate -> 2 H+ + D-glucose 1-phosphate  (cytoplasm)
   Genes: KLMA_80051

689. UTP:alpha-D-glucose-1-phosphate uridylyltransferase
   H+ + D-glucose 1-phosphate + UTP -> diphosphate + UDP-D-glucose  (cytoplasm)
   Genes: KLMA_60317

690. UDP-glucose 4-epimerase
   UDP-D-glucose -> UDP-D-galactose  (cytoplasm)
   Genes: KLMA_20332

691. UDP-glucose 4-epimerase
   UDP-D-galactose -> UDP-D-glucose  (cytoplasm)
   Genes: KLMA_20332

692. UDP-glucose:alpha-D-galactose-1-phosphate uridylyltransferase
   UDP-D-glucose + alpha-D-galactose 1-phosphate -> D-glucose 1-phosphate + UDP-D-galactose  (cytoplasm)
   Genes: KLMA_20331

693. UDP-glucose:alpha-D-galactose-1-phosphate uridylyltransferase
   D-glucose 1-phosphate + UDP-D-galactose -> UDP-D-glucose + alpha-D-galactose 1-phosphate  (cytoplasm)
   Genes: KLMA_20331

694. UDPglucose:D-glucose-6-phosphate 1-alpha-D-glucosyltransferase
   alpha-D-glucose 6-phosphate + UDP-D-glucose -> H+ + alpha,alpha-trehalose 6-phosphate + UDP  (cytoplasm)
   Genes: KLMA_20023

695. UDPglucose:D-glucose-6-phosphate 1-alpha-D-glucosyltransferase
   alpha-D-glucose 6-phosphate + UDP-D-glucose -> H+ + alpha,alpha-trehalose 6-phosphate + UDP  (cytoplasm)
   Genes: KLMA_20074

696. UDP-D-glucose[c] => amylose[c]+UDP[c]
   UDP-D-glucose -> H+ + amylose + UDP  (cytoplasm)
   Genes: KLMA_30370

697. Dextrin 6-alpha-D-glucanohydrolase
   alpha-D-glucose + amylose -> H2O + starch  (cytoplasm)
   Genes: KLMA_40472

698. Dextrin 6-alpha-D-glucanohydrolase
   H2O + starch -> alpha-D-glucose + amylose  (cytoplasm)
   Genes: KLMA_40472

699. D-Glucose 1-epimerase
   alpha-D-glucose -> beta-D-glucose  (cytoplasm)
   Genes: KLMA_20332

700. ATP:beta-D-glucose 6-phosphotransferase
   ATP + beta-D-glucose -> H+ + ADP + beta-D-glucose 6-phosphate  (cytoplasm)
   Genes: KLMA_10051

701. beta-D-Glucose-6-phosphate:NADP+ 1-oxoreductase
   NADP(+) + beta-D-glucose 6-phosphate -> H+ + NADPH + 6-O-phosphono-D-glucono-1,5-lactone  (cytoplasm)
   Genes: KLMA_50631

702. 6-Phospho-D-glucono-1,5-lactone lactonohydrolase
   H2O + 6-O-phosphono-D-glucono-1,5-lactone -> H+ + 6-phospho-D-gluconate  (cytoplasm)
   Genes: KLMA_70192

703. 6-Phospho-D-glucono-1,5-lactone lactonohydrolase
   H2O + 6-O-phosphono-D-glucono-1,5-lactone -> H+ + 6-phospho-D-gluconate  (cytoplasm)
   Genes: KLMA_10331

704. D-Glucose 1-epimerase
   beta-D-glucose -> alpha-D-glucose  (cytoplasm)
   Genes: KLMA_20332

705. ATP:alpha-D-glucose 6-phosphotransferase
   ATP + alpha-D-glucose -> H+ + ADP + alpha-D-glucose 6-phosphate  (cytoplasm)
   Genes: KLMA_60412

706. amylose[c]+phosphate[c]<=>D-glucose 1-phosphate[c]
   phosphate + amylose -> D-glucose 1-phosphate  (cytoplasm)
   Genes: KLMA_20256

707. alpha-D-glucose 1,6-phosphomutase
   2 H+ + D-glucose 1-phosphate -> D-glucose 6-phosphate  (cytoplasm)
   Genes: KLMA_30099

708. UDP-glucose:D-glucose-6-phosphate 1-alpha-D-glucosyltransferase
   UDP-D-glucose + D-glucose 6-phosphate -> 3 H+ + alpha,alpha-trehalose 6-phosphate + UDP  (cytoplasm)
   Genes: KLMA_80317

709. alpha-D-glucose 1,6-phosphomutase
   2 H+ + D-glucose 1-phosphate -> D-glucose 6-phosphate  (cytoplasm)
   Genes: KLMA_80051

710. amylose[c]+phosphate[c]<=>D-glucose 1-phosphate[c]
   D-glucose 1-phosphate -> phosphate + amylose  (cytoplasm)
   Genes: KLMA_20256

711. UDP-D-glucose[c]<=>(1->3)-beta-D-glucan[c]+UDP[c]
   UDP-D-glucose -> H+ + UDP + (1->3)-beta-D-glucan  (cytoplasm)
   Genes: KLMA_50197

712. (1->3)-beta-D-glucan[c]+H2O[c] => alpha-D-glucose[c]
   H2O + (1->3)-beta-D-glucan -> alpha-D-glucose  (cytoplasm)
   Genes: KLMA_80185

713. (1->3)-beta-D-glucan[c]+H2O[c] => alpha-D-glucose[c]
   H2O + (1->3)-beta-D-glucan -> alpha-D-glucose  (cytoplasm)
   Genes: KLMA_10234

714. (1->3)-beta-D-glucan[c]+H2O[c] => alpha-D-glucose[c]
   H2O + (1->3)-beta-D-glucan -> alpha-D-glucose  (cytoplasm)
   Genes: KLMA_40105

715. UDP-D-glucose[c]<=>(1->3)-beta-D-glucan[c]+UDP[c]
   H+ + UDP + (1->3)-beta-D-glucan -> UDP-D-glucose  (cytoplasm)
   Genes: KLMA_50197

716. UDP-D-glucose[c]<=>(1->3)-beta-D-glucan[c]+UDP[c]
   UDP-D-glucose -> H+ + UDP + (1->3)-beta-D-glucan  (cytoplasm)
   Genes: KLMA_30497

717. UDP-D-glucose[c]<=>(1->3)-beta-D-glucan[c]+UDP[c]
   H+ + UDP + (1->3)-beta-D-glucan -> UDP-D-glucose  (cytoplasm)
   Genes: KLMA_30497

718. UDP-D-glucose[c]<=>(1->3)-beta-D-glucan[c]+UDP[c]
   UDP-D-glucose -> H+ + UDP + (1->3)-beta-D-glucan  (cytoplasm)
   Genes: KLMA_80197

719. UDP-D-glucose[c]<=>(1->3)-beta-D-glucan[c]+UDP[c]
   H+ + UDP + (1->3)-beta-D-glucan -> UDP-D-glucose  (cytoplasm)
   Genes: KLMA_80197

720. UDP-glucose:N-acylsphingosine D-glucosyltransferase
   UDP-D-glucose + N-acylsphingosine -> H+ + UDP + beta-D-glucosyl-(1<->1)-ceramide  (cytoplasm)
   Genes: KLMA_20600

721. UDP-glucose glucophosphohydrolase
   H2O + UDP-D-glucose -> 2 H+ + D-glucose 1-phosphate + UMP  (cytoplasm)
   Genes: KLMA_10559

722. ATP:D-fructose-6-phosphate 1-phosphotransferase
   ATP + beta-D-fructose 6-phosphate -> H+ + ADP + beta-D-fructose 1,6-bisphosphate  (cytoplasm)
   Genes: KLMA_60461 and KLMA_10341

723. beta-D-fructose-1,6-bisphosphate D-glyceraldehyde-3-phosphate-lyase (glycerone-phosphate-forming)
   beta-D-fructose 1,6-bisphosphate -> D-glyceraldehyde 3-phosphate + dihydroxyacetone phosphate  (cytoplasm)
   Genes: KLMA_40388

724. D-glyceraldehyde-3-phosphate aldose-ketose-isomerase
   dihydroxyacetone phosphate -> D-glyceraldehyde 3-phosphate  (cytoplasm)
   Genes: KLMA_40125

725. D-glyceraldehyde-3-phosphate aldose-ketose-isomerase
   D-glyceraldehyde 3-phosphate -> dihydroxyacetone phosphate  (cytoplasm)
   Genes: KLMA_40125

726. beta-D-fructose-1,6-bisphosphate D-glyceraldehyde-3-phosphate-lyase (glycerone-phosphate-forming)
   D-glyceraldehyde 3-phosphate + dihydroxyacetone phosphate -> beta-D-fructose 1,6-bisphosphate  (cytoplasm)
   Genes: KLMA_40388

727. beta-D-Fructose 1,6-bisphosphate 1-phosphohydrolase
   H2O + beta-D-fructose 1,6-bisphosphate -> phosphate + beta-D-fructose 6-phosphate  (cytoplasm)
   Genes: KLMA_60452

728. sedoheptulose-7-phosphate:D-glyceraldehyde-3-phosphate glyceronetransferase
   beta-D-fructose 6-phosphate + D-erythrose 4-phosphate -> D-glyceraldehyde 3-phosphate + sedoheptulose 7-phosphate  (cytoplasm)
   Genes: KLMA_30634

729. Sedoheptulose-7-phosphate:D-glyceraldehyde-3-phosphate glycolaldehyde transferase
   D-glyceraldehyde 3-phosphate + sedoheptulose 7-phosphate -> D-ribose 5-phosphate + D-xylulose 5-phosphate  (cytoplasm)
   Genes: KLMA_80302

730. D-Ribulose-5-phosphate 3-epimerase
   D-xylulose 5-phosphate -> D-ribulose 5-phosphate  (cytoplasm)
   Genes: KLMA_60024

731. D-Ribulose-5-phosphate 3-epimerase
   D-ribulose 5-phosphate -> D-xylulose 5-phosphate  (cytoplasm)
   Genes: KLMA_60024

732. Sedoheptulose-7-phosphate:D-glyceraldehyde-3-phosphate glycolaldehyde transferase
   D-ribose 5-phosphate + D-xylulose 5-phosphate -> D-glyceraldehyde 3-phosphate + sedoheptulose 7-phosphate  (cytoplasm)
   Genes: KLMA_80302

733. sedoheptulose-7-phosphate:D-glyceraldehyde-3-phosphate glyceronetransferase
   D-glyceraldehyde 3-phosphate + sedoheptulose 7-phosphate -> beta-D-fructose 6-phosphate + D-erythrose 4-phosphate  (cytoplasm)
   Genes: KLMA_30634

734. beta-D-Fructose 6-phosphate:D-glyceraldehyde-3-phosphate glycolaldehyde transferase
   D-xylulose 5-phosphate + D-erythrose 4-phosphate -> D-glyceraldehyde 3-phosphate + beta-D-fructose 6-phosphate  (cytoplasm)
   Genes: KLMA_80302

735. D-glyceraldehyde-3-phosphate:NAD+ oxidoreductase (phosphorylating)
   NAD + D-glyceraldehyde 3-phosphate + phosphate -> H+ + NADH + 1,3-bisphospho-D-glycerate  (cytoplasm)
   Genes: KLMA_80059

736. D-glyceraldehyde-3-phosphate:NAD+ oxidoreductase (phosphorylating)
   H+ + NADH + 1,3-bisphospho-D-glycerate -> NAD + D-glyceraldehyde 3-phosphate + phosphate  (cytoplasm)
   Genes: KLMA_80059

737. D-glyceraldehyde-3-phosphate:NAD+ oxidoreductase (phosphorylating)
   NAD + D-glyceraldehyde 3-phosphate + phosphate -> H+ + NADH + 1,3-bisphospho-D-glycerate  (cytoplasm)
   Genes: KLMA_40218

738. D-glyceraldehyde-3-phosphate:NAD+ oxidoreductase (phosphorylating)
   H+ + NADH + 1,3-bisphospho-D-glycerate -> NAD + D-glyceraldehyde 3-phosphate + phosphate  (cytoplasm)
   Genes: KLMA_40218

739. D-glyceraldehyde-3-phosphate:NAD+ oxidoreductase (phosphorylating)
   NAD + D-glyceraldehyde 3-phosphate + phosphate -> H+ + NADH + 1,3-bisphospho-D-glycerate  (cytoplasm)
   Genes: KLMA_20296

740. D-glyceraldehyde-3-phosphate:NAD+ oxidoreductase (phosphorylating)
   H+ + NADH + 1,3-bisphospho-D-glycerate -> NAD + D-glyceraldehyde 3-phosphate + phosphate  (cytoplasm)
   Genes: KLMA_20296

741. beta-D-Fructose 6-phosphate:D-glyceraldehyde-3-phosphate glycolaldehyde transferase
   D-glyceraldehyde 3-phosphate + beta-D-fructose 6-phosphate -> D-xylulose 5-phosphate + D-erythrose 4-phosphate  (cytoplasm)
   Genes: KLMA_80302

742. D-Fructose 6-phosphate:D-glyceraldehyde-3-phosphate glycolaldehyde transferase
   D-xylulose 5-phosphate + D-erythrose 4-phosphate -> D-glyceraldehyde 3-phosphate + D-fructose 6-phosphate  (cytoplasm)
   Genes: KLMA_80302

743. D-glucosamine-6-phosphate aminohydrolase (ketol isomerizing);
   H2O + alpha-D-glucosamine 6-phosphate <-> H+ + ammonium + D-fructose 6-phosphate  (cytoplasm)

744. D-Fructose 6-phosphate:D-glyceraldehyde-3-phosphate glycolaldehyde transferase
   D-glyceraldehyde 3-phosphate + D-fructose 6-phosphate -> D-xylulose 5-phosphate + D-erythrose 4-phosphate  (cytoplasm)
   Genes: KLMA_80302

745. Sedoheptulose 1,7-bisphosphate D-glyceraldehyde-3-phosphate-lyase
   dihydroxyacetone phosphate + D-erythrose 4-phosphate -> sedoheptulose 1,7-bisphosphate  (cytoplasm)
   Genes: KLMA_40388

746. Sedoheptulose 1,7-bisphosphate 1-phosphohydrolase
   H2O + sedoheptulose 1,7-bisphosphate -> phosphate + sedoheptulose 7-phosphate  (cytoplasm)
   Genes: KLMA_60452

747. Sedoheptulose 1,7-bisphosphate 1-phosphohydrolase
   H2O + sedoheptulose 1,7-bisphosphate -> phosphate + sedoheptulose 7-phosphate  (cytoplasm)
   Genes: KLMA_60019

748. Phosphoenolpyruvate:D-erythrose-4-phosphate C-(1-carboxyvinyl)transferase (phosphate hydrolysing, 2-carboxy-2-oxoethyl-forming)
   phosphoenolpyruvate + H2O + D-erythrose 4-phosphate -> phosphate + 7-phospho-2-dehydro-3-deoxy-D-arabino-heptonic acid  (cytoplasm)
   Genes: KLMA_40107

749. 2-Dehydro-3-deoxy-D-arabino-heptonate 7-phosphate phosphate-lyase (cyclyzing)
   7-phospho-2-dehydro-3-deoxy-D-arabino-heptonic acid -> phosphate + 3-dehydroquinate  (cytoplasm)
   Genes: KLMA_40161

750. 3-Dehydroquinate hydro-lyase
   3-dehydroquinate -> H2O + 3-dehydroshikimate  (cytoplasm)
   Genes: KLMA_40161

751. Shikimate:NADP+ 3-oxidoreductase
   H+ + NADPH + 3-dehydroshikimate -> NADP(+) + shikimate  (cytoplasm)
   Genes: KLMA_40161

752. Acetaldehyde:NADP+ oxidoreductase
   H2O + acetaldehyde + NADP(+) -> 2 H+ + acetate + NADPH  (cytoplasm)
   Genes: KLMA_50012

753. Acetaldehyde:NADP+ oxidoreductase
   H2O + acetaldehyde + NADP(+) -> 2 H+ + acetate + NADPH  (cytoplasm)
   Genes: KLMA_40404

754. Acetaldehyde:NADP+ oxidoreductase
   H2O + acetaldehyde + NADP(+) -> 2 H+ + acetate + NADPH  (cytoplasm)
   Genes: KLMA_10742

755. Acetaldehyde:NADP+ oxidoreductase
   H2O + acetaldehyde + NADP(+) -> 2 H+ + acetate + NADPH  (cytoplasm)
   Genes: KLMA_20672

756. Isocitrate:NADP+ oxidoreductase
   2 H+ + NADP(+) + isocitrate -> NADPH + oxalosuccinate  (cytoplasm)
   Genes: KLMA_40470

757. oxalosuccinate carboxy-lyase (2-oxoglutarate-forming)
   oxalosuccinate -> carbon dioxide + 2 H+ + 2-oxoglutarate  (cytoplasm)
   Genes: KLMA_40470

758. 2,5-dioxopentanoate:NADP+ 5-oxidoreductase
   2 H+ + NADPH + 2-oxoglutarate -> H2O + NADP(+) + 2,5-dioxopentanoate  (cytoplasm)
   Genes: KLMA_50012

759. Isocitrate:NADP+ oxidoreductase
   2 H+ + NADP(+) + isocitrate -> NADPH + oxalosuccinate  (cytoplasm)
   Genes: KLMA_30149

760. oxalosuccinate carboxy-lyase (2-oxoglutarate-forming)
   oxalosuccinate -> carbon dioxide + 2 H+ + 2-oxoglutarate  (cytoplasm)
   Genes: KLMA_30149

761. 2,5-dioxopentanoate:NADP+ 5-oxidoreductase
   2 H+ + NADPH + 2-oxoglutarate -> H2O + NADP(+) + 2,5-dioxopentanoate  (cytoplasm)
   Genes: KLMA_40404

762. 2,5-dioxopentanoate:NADP+ 5-oxidoreductase
   H2O + NADP(+) + 2,5-dioxopentanoate -> 2 H+ + NADPH + 2-oxoglutarate  (cytoplasm)
   Genes: KLMA_20673

763. 2,5-dioxopentanoate:NADP+ 5-oxidoreductase
   2 H+ + NADPH + 2-oxoglutarate -> H2O + NADP(+) + 2,5-dioxopentanoate  (cytoplasm)
   Genes: KLMA_10742

764. 2,5-dioxopentanoate:NADP+ 5-oxidoreductase
   H2O + NADP(+) + 2,5-dioxopentanoate -> 2 H+ + NADPH + 2-oxoglutarate  (cytoplasm)
   Genes: KLMA_50012

765. 2,5-dioxopentanoate:NADP+ 5-oxidoreductase
   2 H+ + NADPH + 2-oxoglutarate -> H2O + NADP(+) + 2,5-dioxopentanoate  (cytoplasm)
   Genes: KLMA_20672

766. 2,5-dioxopentanoate:NADP+ 5-oxidoreductase
   H2O + NADP(+) + 2,5-dioxopentanoate -> 2 H+ + NADPH + 2-oxoglutarate  (cytoplasm)
   Genes: KLMA_40404

767. L-glutamate:NAD+ oxidoreductase (transaminating)
   H+ + NADH + 2-oxoglutarate + L-glutamine -> NAD + 2 L-glutamate  (cytoplasm)
   Genes: KLMA_50304

768. L-Glutamate:ammonia ligase (ADP-forming)
   ATP + ammonium + L-glutamate -> H+ + ADP + phosphate + L-glutamine  (cytoplasm)
   Genes: KLMA_70123

769. Xanthosine-5'-phosphate:L-glutamine amido-ligase (AMP-forming)
   ATP + H2O + L-glutamine + xanthosine-5-phosphate -> 2 H+ + AMP + diphosphate + GMP + L-glutamate  (cytoplasm)
   Genes: KLMA_10317

770. ATP:GMP phosphotransferase
   ATP + GMP -> ADP + GDP  (cytoplasm)
   Genes: KLMA_40571

771. Guanosine 5'-monophosphate phosphohydrolase
   H2O + GMP -> phosphate + guanosine  (cytoplasm)
   Genes: KLMA_30643

772. guanosine:phosphate alpha-D-ribosyltransferase
   phosphate + guanosine -> alpha-D-ribose 1-phosphate + guanine  (cytoplasm)
   Genes: KLMA_70249

773. Guanine aminohydrolase
   H+ + H2O + guanine -> ammonium + 9H-xanthine  (cytoplasm)
   Genes: KLMA_50613

774. D-Ribose 1,5-phosphomutase
   alpha-D-ribose 1-phosphate -> D-ribose 5-phosphate  (cytoplasm)
   Genes: KLMA_30099

775. ATP:D-ribose-5-phosphate diphosphotransferase
   ATP + D-ribose 5-phosphate -> H+ + AMP + PRPP  (cytoplasm)
   Genes: KLMA_60320

776. 1-(5-phospho-D-ribosyl)-ATP:diphosphate phospho-alpha-D-ribosyl-transferase
   ATP + PRPP -> diphosphate + 5-phosphoribosyl-ATP  (cytoplasm)
   Genes: KLMA_40338

777. Phosphoribosyl-ATP pyrophosphohydrolase
   H2O + 5-phosphoribosyl-ATP -> H+ + diphosphate + 1-(5-phosphoribosyl)-5-AMP  (cytoplasm)
   Genes: KLMA_10065

778. 1-(5-phospho-D-ribosyl)-AMP 1,6-hydrolase
   H2O + 1-(5-phosphoribosyl)-5-AMP -> 1-(5-phospho-D-ribosyl)-5-[(5-phospho-D-ribosylamino)methylideneamino]imidazole-4-carboxamide  (cytoplasm)
   Genes: KLMA_10065

779. 1-(5-phospho-D-ribosyl)-AMP 1,6-hydrolase
   1-(5-phospho-D-ribosyl)-5-[(5-phospho-D-ribosylamino)methylideneamino]imidazole-4-carboxamide -> H2O + 1-(5-phosphoribosyl)-5-AMP  (cytoplasm)
   Genes: KLMA_10065

780. N-(5'-Phospho-D-ribosylformimino)-5-amino-1- (5''-phospho-D-ribosyl)-4-imidazolecarboxamide ketol-isomerase
   1-(5-phospho-D-ribosyl)-5-[(5-phospho-D-ribosylamino)methylideneamino]imidazole-4-carboxamide -> 5-[(5-phospho-1-deoxy-D-ribulos-1-ylamino)methylideneamino]-1-(5-phospho-D-ribosyl)imidazole-4-carboxamide  (cytoplasm)
   Genes: KLMA_50477

781. 5-[(5-phospho-1-deoxy-D-ribulos-1-ylamino)methylideneamino]-1-(5-phospho-D-ribosyl)imidazole-4-carboxamide[c]+L-glutamine[c]<=>AICAR[c]+D-erythro-1-(imidazol-4-yl)glycerol 3-phosphate[c]+L-glutamate[c]
   L-glutamine + 5-[(5-phospho-1-deoxy-D-ribulos-1-ylamino)methylideneamino]-1-(5-phospho-D-ribosyl)imidazole-4-carboxamide -> H+ + L-glutamate + AICAR + D-erythro-1-(imidazol-4-yl)glycerol 3-phosphate  (cytoplasm)
   Genes: KLMA_20413

782. 1-(5'-Phosphoribosyl)-5-amino-4-(N-succinocarboxamide)-imidazole AMP-lyase
   fumarate + AICAR -> 5-phosphoribosyl-4-(N-succinocarboxamide)-5-aminoimidazole  (cytoplasm)
   Genes: KLMA_30075

783. 10-Formyltetrahydrofolate:5'-phosphoribosyl-5-amino-4-imidazolecarboxamide formyltransferase
   2 H+ + 10-formyl-THF + AICAR -> THF + phosphoribosyl-formamido-carboxamide  (cytoplasm)
   Genes: KLMA_40081

784. IMP 1,2-hydrolase (decyclizing)
   phosphoribosyl-formamido-carboxamide -> H2O + IMP  (cytoplasm)
   Genes: KLMA_40081

785. Inosine 5'-monophosphate phosphohydrolase
   H2O + IMP -> phosphate + inosine  (cytoplasm)
   Genes: KLMA_30643

786. inosine:phosphate alpha-D-ribosyltransferase
   phosphate + inosine -> alpha-D-ribose 1-phosphate + hypoxanthine  (cytoplasm)
   Genes: KLMA_70249

787. inosine:phosphate alpha-D-ribosyltransferase
   alpha-D-ribose 1-phosphate + hypoxanthine -> phosphate + inosine  (cytoplasm)
   Genes: KLMA_70249

788. D-Ribose 1,5-phosphomutase
   alpha-D-ribose 1-phosphate -> D-ribose 5-phosphate  (cytoplasm)
   Genes: KLMA_80051

789. ATP:D-ribose-5-phosphate diphosphotransferase
   ATP + D-ribose 5-phosphate -> H+ + AMP + PRPP  (cytoplasm)
   Genes: KLMA_80361

790. N-(5-Phospho-D-ribosyl)anthranilate:pyrophosphate phosphoribosyl-transferase
   PRPP + anthranilate -> diphosphate + N-(5-phospho-beta-D-ribosyl)anthranilate  (cytoplasm)
   Genes: KLMA_20454

791. N-(5-Phospho-beta-D-ribosyl)anthranilate ketol-isomerase
   N-(5-phospho-beta-D-ribosyl)anthranilate -> 1-(2-carboxyphenylamino)-1-deoxy-D-ribulose 5-phosphate  (cytoplasm)
   Genes: KLMA_60130

792. 1-(2-Carboxyphenylamino)-1-deoxy-D-ribulose-5-phosphate carboxy-lyase(cyclizing)
   H+ + 1-(2-carboxyphenylamino)-1-deoxy-D-ribulose 5-phosphate -> carbon dioxide + H2O + 1-C-(indol-3-yl)glycerol 3-phosphate  (cytoplasm)
   Genes: KLMA_30029

793. L-serine hydro-lyase [adding 1-C-(indol-3-yl)glycerol 3-phosphate; L-tryptophan and glyceraldehyde-3-phosphate-forming]
   L-serine + 1-C-(indol-3-yl)glycerol 3-phosphate -> H2O + D-glyceraldehyde 3-phosphate + L-tryptophan  (cytoplasm)
   Genes: KLMA_20046

794. L-Tryptophan:2-oxoglutarate aminotransferase
   2-oxoglutarate + L-tryptophan -> L-glutamate + indole-3-pyruvate  (cytoplasm)
   Genes: KLMA_20259

795. L-Tryptophan:2-oxoglutarate aminotransferase
   L-glutamate + indole-3-pyruvate -> 2-oxoglutarate + L-tryptophan  (cytoplasm)
   Genes: KLMA_20259

796. L-Glutamate:NAD+ oxidoreductase (deaminating)
   H+ + NADH + 2-oxoglutarate + ammonium -> H2O + NAD + L-glutamate  (cytoplasm)
   Genes: KLMA_20734

797. L-glutamate 1-carboxy-lyase (4-aminobutanoate-forming)
   H+ + L-glutamate -> carbon dioxide + gamma-aminobutyrate  (cytoplasm)
   Genes: KLMA_30556

798. 4-aminobutanoate:2-oxoglutarate aminotransferase
   2-oxoglutarate + gamma-aminobutyrate -> L-glutamate + succinic semialdehyde  (cytoplasm)
   Genes: KLMA_80395

799. L-Aspartate:2-oxoglutarate aminotransferase
   oxaloacetate + L-glutamate -> 2-oxoglutarate + L-aspartate  (cytoplasm)
   Genes: KLMA_20153

800. L-Glutamate:NAD+ oxidoreductase (deaminating)
   H+ + NADH + 2-oxoglutarate + ammonium -> H2O + NAD + L-glutamate  (cytoplasm)
   Genes: KLMA_50019

801. L-Aspartate:2-oxoglutarate aminotransferase
   oxaloacetate + L-glutamate -> 2-oxoglutarate + L-aspartate  (cytoplasm)
   Genes: KLMA_40083

802. L-Aspartate:2-oxoglutarate aminotransferase
   2-oxoglutarate + L-aspartate -> oxaloacetate + L-glutamate  (cytoplasm)
   Genes: KLMA_20153

803. 4-aminobutanoate:2-oxoglutarate aminotransferase
   L-glutamate + succinic semialdehyde -> 2-oxoglutarate + gamma-aminobutyrate  (cytoplasm)
   Genes: KLMA_80395

804. L-Aspartate:2-oxoglutarate aminotransferase
   2-oxoglutarate + L-aspartate -> oxaloacetate + L-glutamate  (cytoplasm)
   Genes: KLMA_40083

805. 4-aminobutanoate:2-oxoglutarate aminotransferase
   L-glutamate + succinic semialdehyde -> 2-oxoglutarate + gamma-aminobutyrate  (cytoplasm)
   Genes: KLMA_50178

806. 4-aminobutanoate:2-oxoglutarate aminotransferase
   2-oxoglutarate + gamma-aminobutyrate -> L-glutamate + succinic semialdehyde  (cytoplasm)
   Genes: KLMA_50178

807. 4-aminobutanoate:2-oxoglutarate aminotransferase
   L-glutamate + succinic semialdehyde -> 2-oxoglutarate + gamma-aminobutyrate  (cytoplasm)
   Genes: KLMA_40198

808. 4-aminobutanoate:2-oxoglutarate aminotransferase
   2-oxoglutarate + gamma-aminobutyrate -> L-glutamate + succinic semialdehyde  (cytoplasm)
   Genes: KLMA_40198

809. 3-Phosphoserine:2-oxoglutarate aminotransferase
   L-glutamate + 3-phospho-hydroxypyruvate -> 2-oxoglutarate + 3-phospho-serine  (cytoplasm)
   Genes: KLMA_10220

810. Glycine:2-oxoglutarate aminotransferase
   2-oxoglutarate + L-glycine -> glyoxylate + L-glutamate  (cytoplasm)
   Genes: KLMA_20304

811. acetyl-CoA:glyoxylate C-acetyltransferase (thioester-hydrolysing, carboxymethyl-forming);
   acetyl-CoA + H2O + glyoxylate -> H+ + coenzyme A + (S)-malate  (cytoplasm)
   Genes: KLMA_60243

812. (S)-malate:NAD+ oxidoreductase
   NAD + (S)-malate -> H+ + oxaloacetate + NADH  (cytoplasm)
   Genes: KLMA_60167

813. ATP:oxaloacetate carboxy-lyase (transphosphorylating;phosphoenolpyruvate-forming)
   ATP + oxaloacetate -> carbon dioxide + ADP + phosphoenolpyruvate  (cytoplasm)
   Genes: KLMA_30719

814. ATP:pyruvate 2-O-phosphotransferase
   H+ + ADP + phosphoenolpyruvate -> pyruvate + ATP  (cytoplasm)
   Genes: KLMA_60219

815. pyruvate:thiamin diphosphate acetaldehydetransferase (decarboxylating)
   pyruvate + TDP -> 2-(alpha-hydroxyethyl)thiamine diphosphate + carbon dioxide + H+  (cytoplasm)
   Genes: KLMA_30105

816. 2-(alpha-hydroxyethyl)thiamine diphosphate[c]=>acetaldehyde[c]+TDP[c]
   2-(alpha-hydroxyethyl)thiamine diphosphate + 2 H+ -> TDP + acetaldehyde  (cytoplasm)
   Genes: KLMA_60075

817. Acetaldehyde:NAD+ oxidoreductase
   H2O + acetaldehyde + NAD -> 2 H+ + acetate + NADH  (cytoplasm)
   Genes: KLMA_20673

818. Acetaldehyde:NAD+ oxidoreductase
   H2O + acetaldehyde + NAD -> 2 H+ + acetate + NADH  (cytoplasm)
   Genes: KLMA_50012

819. Acetaldehyde:NAD+ oxidoreductase
   H2O + acetaldehyde + NAD -> 2 H+ + acetate + NADH  (cytoplasm)
   Genes: KLMA_40404

820. Acetaldehyde:NAD+ oxidoreductase
   H2O + acetaldehyde + NAD -> 2 H+ + acetate + NADH  (cytoplasm)
   Genes: KLMA_10742

821. Acetaldehyde:NAD+ oxidoreductase
   H2O + acetaldehyde + NAD -> 2 H+ + acetate + NADH  (cytoplasm)
   Genes: KLMA_20672

822. Ethanol:NADP+ oxidoreductase
   H+ + acetaldehyde + NADPH -> NADP(+) + ethanol  (cytoplasm)
   Genes: KLMA_40102

823. alcohol dehydrogenase (ethanol to acetaldehyde)
   NAD + ethanol -> H+ + acetaldehyde + NADH  (cytoplasm)
   Genes: KLMA_40220

824. Ethanol:NADP+ oxidoreductase
   H+ + acetaldehyde + NADPH -> NADP(+) + ethanol  (cytoplasm)
   Genes: KLMA_40220

825. 2,5-dioxopentanoate:NADP+ 5-oxidoreductase
   H2O + NADP(+) + 2,5-dioxopentanoate -> 2 H+ + NADPH + 2-oxoglutarate  (cytoplasm)
   Genes: KLMA_10742

826. L-Cysteine:2-oxoglutarate aminotransferase
   2-oxoglutarate + L-cysteine -> L-glutamate + mercaptopyruvate  (cytoplasm)
   Genes: KLMA_40083

827. L-Cysteine:2-oxoglutarate aminotransferase
   L-glutamate + mercaptopyruvate -> 2-oxoglutarate + L-cysteine  (cytoplasm)
   Genes: KLMA_20153

828. L-cysteine:2-oxoglutarate aminotransferase
   2-oxoglutarate + L-cysteine -> mercaptopyruvate + DL-glutamate  (cytoplasm)
   Genes: KLMA_20153

829. L-cysteine:2-oxoglutarate aminotransferase
   mercaptopyruvate + DL-glutamate -> 2-oxoglutarate + L-cysteine  (cytoplasm)
   Genes: KLMA_20153

830. L-cysteine:2-oxoglutarate aminotransferase
   2-oxoglutarate + L-cysteine -> mercaptopyruvate + DL-glutamate  (cytoplasm)
   Genes: KLMA_40083

831. L-cysteine:2-oxoglutarate aminotransferase
   mercaptopyruvate + DL-glutamate -> 2-oxoglutarate + L-cysteine  (cytoplasm)
   Genes: KLMA_40083

832. L-cysteate:2-oxoglutarate aminotransferase
   2-oxoglutarate + L-cysteate -> L-glutamate + 3-sulfopyruvate  (cytoplasm)
   Genes: KLMA_20153

833. L-Cysteine:2-oxoglutarate aminotransferase
   L-glutamate + mercaptopyruvate -> 2-oxoglutarate + L-cysteine  (cytoplasm)
   Genes: KLMA_40083

834. L-cysteate:2-oxoglutarate aminotransferase
   2-oxoglutarate + L-cysteate -> L-glutamate + 3-sulfopyruvate  (cytoplasm)
   Genes: KLMA_40083

835. L-cysteate:2-oxoglutarate aminotransferase
   L-glutamate + 3-sulfopyruvate -> 2-oxoglutarate + L-cysteate  (cytoplasm)
   Genes: KLMA_20153

836. 3-sulfino-L-alanine:2-oxoglutarate aminotransferase
   2-oxoglutarate + 3-sulfino-L-alanine -> L-glutamate + 3-sulfinylpyruvate  (cytoplasm)
   Genes: KLMA_20153

837. L-cysteate:2-oxoglutarate aminotransferase
   L-glutamate + 3-sulfopyruvate -> 2-oxoglutarate + L-cysteate  (cytoplasm)
   Genes: KLMA_40083

838. 3-sulfino-L-alanine:2-oxoglutarate aminotransferase
   2-oxoglutarate + 3-sulfino-L-alanine -> L-glutamate + 3-sulfinylpyruvate  (cytoplasm)
   Genes: KLMA_40083

839. 4-methylthio-2-oxobutanoate[c]+L-glutamate[c]<=>2-oxoglutarate[c]+L-methionine[c]
   L-glutamate + 4-methylthio-2-oxobutanoate -> 2-oxoglutarate + L-methionine  (cytoplasm)
   Genes: KLMA_20153

840. 4-methylthio-2-oxobutanoate[c]+L-glutamate[c]<=>2-oxoglutarate[c]+L-methionine[c]
   2-oxoglutarate + L-methionine -> L-glutamate + 4-methylthio-2-oxobutanoate  (cytoplasm)
   Genes: KLMA_20153

841. 1,2-dihydroxy-5-(methylthio)pent-1-en-3-one:oxygen oxidoreductase (formate-forming)
   2 H+ + formate + 4-methylthio-2-oxobutanoate -> oxygen + 1,2-dihydroxy-5-(methylthio)pent-1-en-3-one  (cytoplasm)
   Genes: KLMA_50412

842. 1,2-dihydroxy-5-(methylthio)pent-1-en-3-one:oxygen oxidoreductase (formate- and CO-forming)
   oxygen + 1,2-dihydroxy-5-(methylthio)pent-1-en-3-one -> 2 H+ + formate + 3-(methylthio)propionic acid + CO  (cytoplasm)
   Genes: KLMA_50412

843. 1,2-dihydroxy-5-(methylthio)pent-1-en-3-one:oxygen oxidoreductase (formate- and CO-forming)
   2 H+ + formate + 3-(methylthio)propionic acid + CO -> oxygen + 1,2-dihydroxy-5-(methylthio)pent-1-en-3-one  (cytoplasm)
   Genes: KLMA_50412

844. 1,2-dihydroxy-5-(methylthio)pent-1-en-3-one:oxygen oxidoreductase (formate-forming)
   oxygen + 1,2-dihydroxy-5-(methylthio)pent-1-en-3-one -> 2 H+ + formate + 4-methylthio-2-oxobutanoate  (cytoplasm)
   Genes: KLMA_50412

845. 4-methylthio-2-oxobutanoate[c]+L-glutamate[c]<=>2-oxoglutarate[c]+L-methionine[c]
   L-glutamate + 4-methylthio-2-oxobutanoate -> 2-oxoglutarate + L-methionine  (cytoplasm)
   Genes: KLMA_40083

846. 4-methylthio-2-oxobutanoate[c]+L-glutamate[c]<=>2-oxoglutarate[c]+L-methionine[c]
   2-oxoglutarate + L-methionine -> L-glutamate + 4-methylthio-2-oxobutanoate  (cytoplasm)
   Genes: KLMA_40083

847. L-Leucine:2-oxoglutarate aminotransferase
   L-glutamate + 4-methyl-2-oxopentanoate -> 2-oxoglutarate + L-leucine  (cytoplasm)
   Genes: KLMA_10514

848. L-Leucine:2-oxoglutarate aminotransferase
   2-oxoglutarate + L-leucine -> L-glutamate + 4-methyl-2-oxopentanoate  (cytoplasm)
   Genes: KLMA_10514

849. 4-methyl-2-oxopentanoate decarboxylase
   H+ + 4-methyl-2-oxopentanoate -> carbon dioxide + 3-methylbutanal  (cytoplasm)
   Genes: KLMA_40053

850. aldehyde dehydrogenase (isoamyl alcohol, NAD)
   H+ + NADH + 3-methylbutanal -> NAD + isoamylol  (cytoplasm)
   Genes: KLMA_40102

851. alcohol acetyltransferase (isoamyl alcohol)
   acetyl-CoA + isoamylol -> coenzyme A + isoamyl acetate  (cytoplasm)
   Genes: KLMA_30203

852. isoamyl acetate-hydrolyzing esterase
   H2O + isoamyl acetate -> H+ + acetate + isoamylol  (cytoplasm)
   Genes: KLMA_20604

853. aldehyde dehydrogenase (isoamyl alcohol, NAD)
   H+ + NADH + 3-methylbutanal -> NAD + isoamylol  (cytoplasm)
   Genes: KLMA_40220

854. aldehyde dehydrogenase (isoamyl alcohol, NAD)
   H+ + NADH + 3-methylbutanal -> NAD + isoamylol  (cytoplasm)
   Genes: KLMA_80306

855. aldehyde dehydrogenase (isoamyl alcohol, NAD)
   H+ + NADH + 3-methylbutanal -> NAD + isoamylol  (cytoplasm)
   Genes: KLMA_20158

856. aldehyde dehydrogenase (isoamyl alcohol, NAD)
   H+ + NADH + 3-methylbutanal -> NAD + isoamylol  (cytoplasm)
   Genes: KLMA_20005

857. aldehyde dehydrogenase (isoamyl alcohol, NAD)
   H+ + NADH + 3-methylbutanal -> NAD + isoamylol  (cytoplasm)
   Genes: KLMA_50315

858. aldehyde dehydrogenase (isoamyl alcohol, NAD)
   H+ + NADH + 3-methylbutanal -> NAD + isoamylol  (cytoplasm)
   Genes: KLMA_40624

859. aldehyde dehydrogenase (isoamyl alcohol, NADP)
   H+ + NADPH + 3-methylbutanal -> NADP(+) + isoamylol  (cytoplasm)
   Genes: KLMA_80339

860. 2,5-dioxopentanoate:NADP+ 5-oxidoreductase
   H2O + NADP(+) + 2,5-dioxopentanoate -> 2 H+ + NADPH + 2-oxoglutarate  (cytoplasm)
   Genes: KLMA_20672

861. L-Valine:2-oxoglutarate aminotransferase
   2-oxoglutarate + L-valine -> L-glutamate + 3-methyl-2-oxobutanoate  (cytoplasm)
   Genes: KLMA_10514

862. L-Valine:2-oxoglutarate aminotransferase
   L-glutamate + 3-methyl-2-oxobutanoate -> 2-oxoglutarate + L-valine  (cytoplasm)
   Genes: KLMA_10514

863. L-Isoleucine:2-oxoglutarate aminotransferase
   2-oxoglutarate + L-isoleucine -> L-glutamate + (S)-3-methyl-2-oxopentanoate  (cytoplasm)
   Genes: KLMA_10514

864. L-Isoleucine:2-oxoglutarate aminotransferase
   L-glutamate + (S)-3-methyl-2-oxopentanoate -> 2-oxoglutarate + L-isoleucine  (cytoplasm)
   Genes: KLMA_10514

865. acetyl-CoA:2-oxoglutarate C-acetyltransferase (thioester-hydrolysing, carboxymethyl forming)
   acetyl-CoA + H2O + 2-oxoglutarate -> H+ + coenzyme A + homocitrate  (cytoplasm)
   Genes: KLMA_10771

866. homocitrate[c]<=>homoisocitrate[c]
   homocitrate -> homoisocitrate  (cytoplasm)
   Genes: KLMA_30527

867. (1R,2S)-1-hydroxybutane-1,2,4-tricarboxylate:NAD+ oxidoreductase (decarboxylating)
   NAD + homoisocitrate -> carbon dioxide + NADH + 2-oxoadipic acid  (cytoplasm)
   Genes: KLMA_80130

868. L-2-aminoadipate:2-oxoglutarate aminotransferase
   L-glutamate + 2-oxoadipic acid -> 2-oxoglutarate + L-2-aminoadipate  (cytoplasm)
   Genes: KLMA_20431

869. acetyl-CoA:2-oxoglutarate C-acetyltransferase (thioester-hydrolysing, carboxymethyl forming)
   acetyl-CoA + H2O + 2-oxoglutarate -> H+ + coenzyme A + homocitrate  (cytoplasm)
   Genes: KLMA_60493

870. N6-(L-1,3-Dicarboxypropyl)-L-lysine:NAD+ oxidoreductase (L-lysine-forming)
   H+ + NADH + 2-oxoglutarate + L-lysine -> H2O + NAD + L-saccharopine  (cytoplasm)
   Genes: KLMA_40368

871. N6-(L-1,3-Dicarboxypropyl)-L-lysine:NAD+ oxidoreductase (L-lysine-forming)
   H2O + NAD + L-saccharopine -> H+ + NADH + 2-oxoglutarate + L-lysine  (cytoplasm)
   Genes: KLMA_40368

872. L-2-aminoadipate:2-oxoglutarate aminotransferase
   2-oxoglutarate + L-2-aminoadipate -> L-glutamate + 2-oxoadipic acid  (cytoplasm)
   Genes: KLMA_20431

873. N6-(L-1,3-Dicarboxypropyl)-L-lysine:NADP+ oxidoreductase
   H+ + NADPH + L-glutamate + L-allysine -> H2O + NADP(+) + L-saccharopine  (cytoplasm)
   Genes: KLMA_40016

874. N6-(L-1,3-Dicarboxypropyl)-L-lysine:NADP+ oxidoreductase
   H2O + NADP(+) + L-saccharopine -> H+ + NADPH + L-glutamate + L-allysine  (cytoplasm)
   Genes: KLMA_40016

875. L-2-Aminoadipate-6-semialdehyde:NAD+ 6-oxidoreductase
   H2O + NAD + L-allysine -> 2 H+ + NADH + L-2-aminoadipate  (cytoplasm)
   Genes: KLMA_80299

876. L-2-aminoadipate-6-semialdehyde:NAD(P)+ 6-oxidoreductase;
   ATP + L-2-aminoadipate -> diphosphate + L-2-aminoadipate adenylate  (cytoplasm)
   Genes: KLMA_80299

877. L-2-Aminoadipate-6-semialdehyde:NAD(P)+ 6-oxidoreductase
   L-2-aminoadipate adenylate + holo-Lys2 -> AMP + alpha-aminoadipoyl-S-acyl enzyme  (cytoplasm)
   Genes: KLMA_80299